# S-Adenosyl-L-Methionine Biosynthesis (SMP0429617)

Organism: Helicobacter bilis ATCC 43879
Category: Metabolite Pathway / Metabolic
Propagated by homology from SMP0000857

## Summary
S-adenosyl-L-methionine biosynthesis(SAM) is synthesized in the cytosol of the cell from L-methionine and ATP. This reaction is catalyzed by methionine adenosyltransferase. L methione is taken up from the environment through a complex reaction coupled transport and then proceeds too synthesize the s adenosylmethionine through a adenosylmethionine synthase. S-adenosylmethionine then interacts with a hydrogen ion through an adenosylmethionine decarboxylase resulting in a carbon dioxide and a S-adenosyl 3-methioninamine. This compound interacts with a putrescine through a spermidine synthase resulting in a spermidine, a hydrogen ion and a S-methyl-5'-thioadenosine. The latter compound is degraded by interacting with a water molecule through a 5' methylthioadenosine nucleosidase resulting in an adenine and a S-methylthioribose which is then release into the environment